AGORA2 Escherichia coli DEC12C: Fatty acid biosynthesis
Organism: Escherichia coli DEC12C
3 reactions and 2 genes.

- 3-Hydroxy-OPC4-CoA + NAD+ <-> 3-Oxo-OPC4-CoA + H+ + NADH in the cytosol. 3-Hydroxy-OPC4-CoA :NAD+ Oxidoreductase, encoded by BC87_RS02710 or BC87_RS10600.
- 3-Hydroxy-OPC6-CoA + NAD+ <-> 3-Oxo-OPC6-CoA + H+ + NADH in the cytosol. 3-Hydroxy-OPC6-CoA:NAD+ Oxidoreductase, encoded by BC87_RS10600 or BC87_RS02710.
- 3-Hydroxy-OPC8-CoA + NAD+ <-> 3-Oxo-OPC8-CoA + H+ + NADH in the cytosol. 3-Hydroxy-OPC8-CoA:NAD+ Oxidoreductase, encoded by BC87_RS10600 or BC87_RS02710.

Genes: BC87_RS02710, BC87_RS10600